Vitamin B12 metabolism in Enterococcus faecalis S613
Subsystem of AGORA2 Enterococcus faecalis S613, a genome-scale metabolic model of Enterococcus faecalis S613, version 2.01. It holds 12 reactions and 2 genes.

- adenosyl-cobyric acid + 1-Aminopropan-2-ol <=> Adenosyl cobinamide + H2O in the cytosol. adenosylcobinamide amidohydrolase (EC 3.5.1.90), encoded by WP_002369613.1.
- Adenosyl cobinamide + ATP => Adenosyl cobinamide phosphate + ADP + H+ in the cytosol. Adenosyl cobinamide kinase (EC 2.7.1.156), no gene assigned.
- Adenosyl cobinamide phosphate + GTP + H+ => Adenosine-GDP-cobinamide + Diphosphate in the cytosol. Adenosyl cobinamide phosphate guanyltransferase (EC 2.7.1.156), no gene assigned.
- Adenosine-GDP-cobinamide + N1-(alpha-D-ribosyl)-5,6-dimethylbenzimidazole => Adenosylcobalamin + GMP + H+ in the cytosol. Adenosylcobalamin 5-phosphate synthase (EC 3.1.3.73), no gene assigned.
- ATP + Cobinamide + H+ <=> Adenosyl cobinamide + triphosphate(5-) in the cytosol. Cobinamide adenyltransferase (EC 2.5.1.17), no gene assigned.
- 2 S-Adenosyl-L-methionine + Coproporphyrinogen III => 2 CO2 + 2 5-Deoxyadenosine + 2 L-methionine + Protoporphyrinogen IX in the cytosol. Oxygen Independent coproporphyrinogen-III oxidase (EC 1.3.99.22), no gene assigned.
- 3 Fumarate + Protoporphyrinogen IX => Protoporphyrin + 3 Succinate in the cytosol. protoporphyrinogen oxidase (anaerobic) (EC 1.3.3.4), no gene assigned.
- ATP + Cob(I)yrinate a,c diamide + H+ => Adenosyl cobyrinate diamide + triphosphate(5-) in the cytosol. cob(I)yrinic acid a,c-diamide adenosyltransferase (EC 2.5.1.17), encoded by 699185.3.2731_31.peg.
- N1-(5-Phospho-alpha-D-ribosyl)-5,6-dimethylbenzimidazole + H2O => phosphate + N1-(alpha-D-ribosyl)-5,6-dimethylbenzimidazole in the cytosol. alpha-ribazole 5-phosphate phosphatase (EC 3.1.3.-), no gene assigned.
- 2 S-Adenosyl-L-methionine + Uroporphyrinogen III => 2 S-Adenosyl-L-homocysteine + dihydrosirohydrochlorin + H+ in the cytosol. uroporphyrinogen methyltransferase (EC 2.1.1.107), no gene assigned.
- dihydrosirohydrochlorin + NAD+ => H+ + NADH + sirohydrochlorin in the cytosol. sirohydrochlorin dehydrogenase (NAD) (EC 1.3.1.76, 2.1.1.107), no gene assigned.
- Fe2+ + sirohydrochlorin => 3 H+ + Siroheme in the cytosol. sirohydrochlorin ferrochelatase (EC 2.1.1.107, 1.3.1.76, 4.99.1.4), no gene assigned.

Genes: WP_002369613.1, 699185.3.2731_31.peg